A KEGG organism pathway
Organism: Porphyromonas asaccharolytica (Prokaryotes > Bacteria > Bacteroidota > Porphyromonas)
Projected from a reference pathway through KEGG orthologs, so not all of it need apply to this organism.

Reaction sequence 1:
Step 1: D-Fructose 6-phosphate + D-Glyceraldehyde 3-phosphate <=> D-Erythrose 4-phosphate + D-Xylulose 5-phosphate (R01067, EC 2.2.1.1). Catalysed by transketolase: Poras_0253.
Step 2: D-Erythrose 4-phosphate + D-Fructose 6-phosphate <=> Sedoheptulose 7-phosphate + D-Glyceraldehyde 3-phosphate. Sedoheptulose 7-phosphate + D-Glyceraldehyde 3-phosphate <=> D-Erythrose 4-phosphate + D-Fructose 6-phosphate (R08575, EC 2.2.1.2). Catalysed by transaldolase: Poras_0507.
Step 3: Sedoheptulose 7-phosphate + D-Glyceraldehyde 3-phosphate <=> D-Ribose 5-phosphate + D-Xylulose 5-phosphate (R01641, EC 2.2.1.1). Catalysed by transketolase: Poras_0253.
Step 4: D-Xylulose 5-phosphate <=> D-Ribulose 5-phosphate. D-Ribulose 5-phosphate <=> D-Xylulose 5-phosphate (R01529, EC 5.1.3.1). Catalysed by ribulose-phosphate 3-epimerase: Poras_1683.
Step 5: D-Ribulose 5-phosphate <=> D-Ribose 5-phosphate. D-Ribose 5-phosphate <=> D-Ribulose 5-phosphate (R01056, EC 5.3.1.6). Catalysed by ribose 5-phosphate isomerase B: Poras_1243.

Reaction sequence 2:
Step 1: Acetyl-CoA <=> Acetyl phosphate. Acetyl-CoA + Orthophosphate <=> CoA + Acetyl phosphate (R00230, EC 2.3.1.8). Catalysed by phosphate acetyltransferase: Poras_1714.
Step 2: Acetyl phosphate <=> Acetate. ATP + Acetate <=> ADP + Acetyl phosphate (R00315, EC 2.7.2.1). Catalysed by acetate kinase: Poras_1713.

Reaction sequence 3:
Step 1: (S)-Malate <=> Pyruvate + CO2. (S)-Malate + NADP+ <=> Pyruvate + CO2 + NADPH + H+ (R00216, EC 1.1.1.40). Catalysed by malate dehydrogenase (oxaloacetate-decarboxylating)(NADP+): Poras_1468.
Step 2: Pyruvate <=> Phosphoenolpyruvate. ATP + Pyruvate + Orthophosphate <=> AMP + Phosphoenolpyruvate + Diphosphate (R00206, EC 2.7.9.1). Catalysed by pyruvate, orthophosphate dikinase: Poras_0261.

Reaction sequence 4 (genes listed for only part of it):
Step 1: CO2 + D-Ribulose 1,5-bisphosphate <=> 3-Phospho-D-glycerate. Reaction R00024. No gene is listed for this step.
Step 2: 3-Phospho-D-glycerate <=> 3-Phospho-D-glyceroyl phosphate. ATP + 3-Phospho-D-glycerate <=> ADP + 3-Phospho-D-glyceroyl phosphate (R01512, EC 2.7.2.3). Catalysed by phosphoglycerate kinase: Poras_1332.
Step 3: 3-Phospho-D-glyceroyl phosphate <=> D-Glyceraldehyde 3-phosphate. D-Glyceraldehyde 3-phosphate + Orthophosphate + NAD+ <=> 3-Phospho-D-glyceroyl phosphate + NADH + H+ (R01061, EC 1.2.1.12). Catalysed by glyceraldehyde 3-phosphate dehydrogenase (phosphorylating): Poras_0426.
Step 4: D-Glyceraldehyde 3-phosphate <=> Glycerone phosphate (R01015, EC 5.3.1.1). Catalysed by triosephosphate isomerase (TIM): Poras_1140.
Step 5: D-Glyceraldehyde 3-phosphate + Glycerone phosphate <=> D-Fructose 1,6-bisphosphate. D-Fructose 1,6-bisphosphate <=> Glycerone phosphate + D-Glyceraldehyde 3-phosphate (R01068, EC 4.1.2.13). Catalysed by fructose-bisphosphate aldolase, class I: Poras_1181.
Step 6: D-Fructose 1,6-bisphosphate <=> D-Fructose 6-phosphate. D-Fructose 1,6-bisphosphate + H2O <=> D-Fructose 6-phosphate + Orthophosphate (R00762, EC 3.1.3.11). Catalysed by fructose-1,6-bisphosphatase III: Poras_1705.
Step 7: D-Fructose 6-phosphate + D-Glyceraldehyde 3-phosphate <=> D-Erythrose 4-phosphate + D-Xylulose 5-phosphate. Reaction R01067 (Poras_0253), as in step 1 of reaction sequence 1.
Step 8: D-Erythrose 4-phosphate + Glycerone phosphate <=> Sedoheptulose 1,7-bisphosphate. Sedoheptulose 1,7-bisphosphate <=> Glycerone phosphate + D-Erythrose 4-phosphate (R01829, EC 4.1.2.13). Catalysed by fructose-bisphosphate aldolase, class I: Poras_1181.
Step 9: From the product of step 7: D-Erythrose 4-phosphate + D-Fructose 6-phosphate <=> Sedoheptulose 7-phosphate + D-Glyceraldehyde 3-phosphate. Reaction R08575 (Poras_0507), as in step 2 of reaction sequence 1.
Step 10: From the product of step 8: Sedoheptulose 1,7-bisphosphate <=> Sedoheptulose 7-phosphate. Reaction R01845. No gene is listed for this step.
Step 11: Sedoheptulose 7-phosphate + D-Glyceraldehyde 3-phosphate <=> D-Ribose 5-phosphate + D-Xylulose 5-phosphate. Reaction R01641 (Poras_0253), as in step 3 of reaction sequence 1.
Step 12: D-Ribose 5-phosphate <=> D-Ribulose 5-phosphate. Reaction R01056 (Poras_1243), as in step 5 of reaction sequence 1.
Step 13: From the product of step 11: D-Xylulose 5-phosphate <=> D-Ribulose 5-phosphate. Reaction R01529 (Poras_1683), as in step 4 of reaction sequence 1.
Step 14: D-Ribulose 5-phosphate <=> D-Ribulose 1,5-bisphosphate. Reaction R01523. No gene is listed for this step.

Reaction sequence 5 (genes listed for only part of it):
Step 1: beta-D-Glucose 6-phosphate <=> D-Glucono-1,5-lactone 6-phosphate. Reaction R02736 or R10907. No gene is listed for this step.
Step 2: D-Glucono-1,5-lactone 6-phosphate <=> 6-Phospho-D-gluconate. D-Glucono-1,5-lactone 6-phosphate + H2O <=> 6-Phospho-D-gluconate (R02035, EC 3.1.1.31). Catalysed by 6-phosphogluconolactonase: Poras_0491.
Step 3: 6-Phospho-D-gluconate <=> D-Ribulose 5-phosphate. Reaction R01528 or R10221. No gene is listed for this step.
Step 4: D-Ribulose 5-phosphate <=> D-Xylulose 5-phosphate. Reaction R01529 (Poras_1683), as in step 4 of reaction sequence 1.
Step 5: From the product of step 3: D-Ribulose 5-phosphate <=> D-Ribose 5-phosphate. Reaction R01056 (Poras_1243), as in step 5 of reaction sequence 1.
Step 6: D-Ribose 5-phosphate + D-Xylulose 5-phosphate <=> Sedoheptulose 7-phosphate + D-Glyceraldehyde 3-phosphate. Reaction R01641 (Poras_0253), as in step 3 of reaction sequence 1.
Step 7: Sedoheptulose 7-phosphate + D-Glyceraldehyde 3-phosphate <=> D-Erythrose 4-phosphate + D-Fructose 6-phosphate. Reaction R08575 (Poras_0507), as in step 2 of reaction sequence 1.
Step 8: D-Erythrose 4-phosphate + D-Xylulose 5-phosphate <=> D-Fructose 6-phosphate + D-Glyceraldehyde 3-phosphate. Reaction R01067 (Poras_0253), as in step 1 of reaction sequence 1.
Step 9: D-Fructose 6-phosphate <=> alpha-D-Glucose 6-phosphate. alpha-D-Glucose 6-phosphate <=> D-Fructose 6-phosphate (R13199, EC 5.3.1.9). Catalysed by glucose-6-phosphate isomerase: Poras_1489.
Step 10: alpha-D-Glucose 6-phosphate <=> beta-D-Glucose 6-phosphate (R02739, EC 5.3.1.9). Catalysed by glucose-6-phosphate isomerase: Poras_1489.

Reaction sequence 6 (genes listed for only part of it):
Step 1: Acetyl-CoA <=> Pyruvate. 2 Reduced ferredoxin + Acetyl-CoA + CO2 + 2 H+ <=> 2 Oxidized ferredoxin + Pyruvate + CoA (R01196, EC 1.2.7.1, 1.2.7.11). Catalysed by 2-oxoglutarate/2-oxoacid ferredoxin oxidoreductase subunit alpha: Poras_0513, Poras_1318; 2-oxoglutarate/2-oxoacid ferredoxin oxidoreductase subunit beta: Poras_0514, Poras_1317; pyruvate-ferredoxin/flavodoxin oxidoreductase: Poras_0869. Alternatively: Pyruvate + CoA + Oxidized flavodoxin <=> Acetyl-CoA + CO2 + Reduced flavodoxin (R10866, EC 1.2.8.1). Catalysed by pyruvate-ferredoxin/flavodoxin oxidoreductase: Poras_0869.
Step 2: Pyruvate <=> Phosphoenolpyruvate. Reaction R00206 (Poras_0261), as in step 2 of reaction sequence 3.
Step 3: Phosphoenolpyruvate <=> Oxaloacetate. Reaction R00345. No gene is listed for this step.
  Alternative to steps 2-3: Pyruvate <=> Oxaloacetate. ATP + Pyruvate + HCO3- <=> ADP + Orthophosphate + Oxaloacetate (R00344, EC 6.4.1.1). Catalysed by pyruvate carboxylase subunit B: Poras_0495.
Step 4: Oxaloacetate <=> (S)-Malate. (S)-Malate + NAD+ <=> Oxaloacetate + NADH + H+ (R00342, EC 1.1.1.37). Catalysed by malate dehydrogenase: Poras_0700.
Step 5: (S)-Malate <=> Fumarate. (S)-Malate <=> Fumarate + H2O (R01082, EC 4.2.1.2). Catalysed by fumarate hydratase, class I: Poras_1722; fumarate hydratase subunit alpha: Poras_0387; fumarate hydratase subunit beta: Poras_0388.
Step 6: Fumarate <=> Succinate. Quinone + Succinate <=> Hydroquinone + Fumarate (R02164, EC 1.3.5.1). Catalysed by succinate dehydrogenase flavoprotein subunit: Poras_1152; succinate dehydrogenase iron-sulfur subunit: Poras_1153; succinate dehydrogenase cytochrome b subunit: Poras_1151.
Step 7: Succinate <=> Succinyl-CoA. Reaction R00405. No gene is listed for this step.
Step 8: Succinyl-CoA <=> 2-Oxoglutarate. 2 Reduced ferredoxin + Succinyl-CoA + CO2 + 2 H+ <=> 2 Oxidized ferredoxin + 2-Oxoglutarate + CoA (R01197, EC 1.2.7.11, 1.2.7.3). Catalysed by 2-oxoglutarate/2-oxoacid ferredoxin oxidoreductase subunit alpha: Poras_0513, Poras_1318; 2-oxoglutarate/2-oxoacid ferredoxin oxidoreductase subunit beta: Poras_0514, Poras_1317; 2-oxoglutarate ferredoxin oxidoreductase subunit delta: Poras_1319; 2-oxoglutarate ferredoxin oxidoreductase subunit gamma: Poras_1316.
Step 9: 2-Oxoglutarate <=> Isocitrate. Reaction R00267. No gene is listed for this step.
Step 10: Isocitrate <=> cis-Aconitate. Reaction R01900. No gene is listed for this step.
Step 11: cis-Aconitate <=> Citrate. Reaction R01325. No gene is listed for this step.
Step 12: Citrate <=> (3S)-Citryl-CoA. Reaction R01322. No gene is listed for this step.
Step 13: (3S)-Citryl-CoA <=> Oxaloacetate + Acetyl-CoA. Reaction R00354. No gene is listed for this step.

Further reactions:
  (S)-Methylmalonyl-CoA <=> (R)-Methylmalonyl-CoA. (R)-Methylmalonyl-CoA <=> (S)-Methylmalonyl-CoA (R02765, EC 5.1.99.1). Catalysed by methylmalonyl-CoA/ethylmalonyl-CoA epimerase: Poras_0123.
  (R)-Methylmalonyl-CoA <=> Succinyl-CoA (R00833, EC 5.4.99.2). Catalysed by methylmalonyl-CoA mutase: Poras_0524, Poras_0525.
  4-Hydroxybutyryl-CoA <=> Crotonoyl-CoA. 4-Hydroxybutyryl-CoA <=> Crotonoyl-CoA + H2O (R10782, EC 4.2.1.120). Catalysed by 4-hydroxybutyryl-CoA dehydratase / vinylacetyl-CoA-Delta-isomerase: Poras_0448.
  (2S)-Ethylmalonyl-CoA <=> (2R)-Ethylmalonyl-CoA (R09979, EC 5.1.99.1). Catalysed by methylmalonyl-CoA/ethylmalonyl-CoA epimerase: Poras_0123.
  2-Oxoglutarate <=> L-Glutamate. L-Glutamate + NADP+ + H2O <=> 2-Oxoglutarate + Ammonia + NADPH + H+ (R00248, EC 1.4.1.13, 1.4.1.4). Catalysed by glutamate dehydrogenase (NADP+): Poras_1337; glutamate synthase (NADPH) small chain: Poras_1176.
  L-Glutamate <=> L-threo-3-Methylaspartate. L-threo-3-Methylaspartate <=> L-Glutamate (R00262, EC 5.4.99.1). Catalysed by methylaspartate mutase sigma subunit: Poras_1167; methylaspartate mutase epsilon subunit: Poras_1169.
  L-threo-3-Methylaspartate <=> Mesaconate. L-threo-3-Methylaspartate <=> Mesaconate + Ammonia (R03696, EC 4.3.1.2). Catalysed by methylaspartate ammonia-lyase: Poras_1170.
  Glycine <=> L-Serine. 5,10-Methylenetetrahydrofolate + Glycine + H2O <=> Tetrahydrofolate + L-Serine (R00945, EC 2.1.2.1). Catalysed by glycine hydroxymethyltransferase: Poras_1721.
  2-Phospho-D-glycerate <=> Phosphoenolpyruvate. 2-Phospho-D-glycerate <=> Phosphoenolpyruvate + H2O (R00658, EC 4.2.1.11). Catalysed by enolase 1/2/3: Poras_0336.
  (3S)-3-Hydroxyadipyl-CoA <=> 3-Oxoadipyl-CoA. (3S)-3-Hydroxyadipyl-CoA + NAD+ <=> 3-Oxoadipyl-CoA + NADH + H+ (R06941, EC 1.1.1.157). Catalysed by 3-hydroxybutyryl-CoA dehydrogenase: Poras_0586, Poras_1652.
  Formate + Tetrahydrofolate <=> 10-Formyltetrahydrofolate. Tetrahydrofolate + Formate + ATP <=> ADP + Orthophosphate + 10-Formyltetrahydrofolate (R00943, EC 6.3.4.3). Catalysed by formate--tetrahydrofolate ligase: Poras_1405.
  10-Formyltetrahydrofolate <=> 5,10-Methenyltetrahydrofolate. 5,10-Methenyltetrahydrofolate + H2O <=> 10-Formyltetrahydrofolate + H+ (R01655, EC 3.5.4.9). Catalysed by methylenetetrahydrofolate dehydrogenase (NADP+) / methenyltetrahydrofolate cyclohydrolase: Poras_0315.
  5,10-Methenyltetrahydrofolate <=> 5,10-Methylenetetrahydrofolate. 5,10-Methylenetetrahydrofolate + NADP+ <=> 5,10-Methenyltetrahydrofolate + NADPH (R01220, EC 1.5.1.5). Catalysed by methylenetetrahydrofolate dehydrogenase (NADP+) / methenyltetrahydrofolate cyclohydrolase: Poras_0315.
  (2R)-O-Phospho-3-sulfolactate <=> (2R)-3-Sulfolactate. (2R)-O-Phospho-3-sulfolactate + H2O <=> (2R)-3-Sulfolactate + Orthophosphate (R05789, EC 3.1.3.71). Catalysed by 2-phosphosulfolactate phosphatase: Poras_1226.
  (2R)-3-Sulfolactate <=> 3-Sulfopyruvate. (2R)-3-Sulfolactate + NAD+ <=> 3-Sulfopyruvate + NADH + H+ (R07136, EC 1.1.1.37). Catalysed by malate dehydrogenase: Poras_0700.
  L-Aspartate <=> 4-Phospho-L-aspartate. ATP + L-Aspartate <=> ADP + 4-Phospho-L-aspartate (R00480, EC 2.7.2.4). Catalysed by aspartate kinase: Poras_0985.
  4-Phospho-L-aspartate <=> L-Aspartate 4-semialdehyde. L-Aspartate 4-semialdehyde + Orthophosphate + NADP+ <=> 4-Phospho-L-aspartate + NADPH + H+ (R02291, EC 1.2.1.11). Catalysed by aspartate-semialdehyde dehydrogenase: Poras_1230.
  D-Fructose 6-phosphate <=> D-Fructose 1,6-bisphosphate. ATP + D-Fructose 6-phosphate <=> ADP + D-Fructose 1,6-bisphosphate (R00756, EC 2.7.1.11). Catalysed by 6-phosphofructokinase 1: Poras_1134.
  Oxaloacetate <=> Phosphoenolpyruvate. ATP + Oxaloacetate <=> ADP + Phosphoenolpyruvate + CO2 (R00341, EC 4.1.1.49). Catalysed by phosphoenolpyruvate carboxykinase (ATP): Poras_0944.
  Pyruvate <=> Acetyl-CoA. Pyruvate + CoA + NAD+ <=> Acetyl-CoA + CO2 + NADH + H+ (R00209, EC 1.2.1.104). Catalysed by dihydrolipoyl dehydrogenase: Poras_1362.
  (S)-3-Hydroxybutanoyl-CoA <=> Acetoacetyl-CoA. (S)-3-Hydroxybutanoyl-CoA + NADP+ <=> Acetoacetyl-CoA + NADPH + H+ (R01976, EC 1.1.1.157). Catalysed by 3-hydroxybutyryl-CoA dehydrogenase: Poras_0586, Poras_1652.
  L-Glutamate <=> L-Glutamine. 2 L-Glutamate + NADP+ <=> L-Glutamine + 2-Oxoglutarate + NADPH + H+ (R00114, EC 1.4.1.13). Catalysed by glutamate synthase (NADPH) small chain: Poras_1176.
  2-Oxoglutarate <=> Succinyl-CoA. 2-Oxoglutarate + CoA + NAD+ <=> Succinyl-CoA + CO2 + NADH + H+ (R08549, EC 1.2.1.105). Catalysed by dihydrolipoyl dehydrogenase: Poras_1362.
  L-Glutamate <=> L-Glutamyl-tRNA(Glu). tRNA(Glu) + L-Glutamate + ATP <=> L-Glutamyl-tRNA(Glu) + Diphosphate + AMP (R05578, EC 6.1.1.17). Catalysed by glutamyl-tRNA synthetase: Poras_1510.
  Hydroxymethylbilane <=> Uroporphyrinogen III. Hydroxymethylbilane <=> Uroporphyrinogen III + H2O (R03165, EC 4.2.1.75). Catalysed by uroporphyrinogen-III synthase: Poras_0546.
  3-Phospho-D-glycerate <=> 3-Phosphonooxypyruvate. 3-Phospho-D-glycerate + NAD+ <=> 3-Phosphonooxypyruvate + NADH + H+ (R01513, EC 1.1.1.95). Catalysed by D-3-phosphoglycerate dehydrogenase / 2-oxoglutarate reductase: Poras_1304.
  D-Ribose 5-phosphate <=> 5-Phospho-alpha-D-ribose 1-diphosphate. ATP + D-Ribose 5-phosphate <=> AMP + 5-Phospho-alpha-D-ribose 1-diphosphate (R01049, EC 2.7.6.1). Catalysed by ribose-phosphate pyrophosphokinase: Poras_0855.
  Glutaconyl-1-CoA <=> Crotonoyl-CoA. Glutaconyl-1-CoA <=> Crotonoyl-CoA + CO2 (R03028, EC 1.3.8.6, 7.2.4.5). Catalysed by carboxybiotin decarboxylase: Poras_0889; glutaconyl-CoA/methylmalonyl-CoA decarboxylase subunit gamma: Poras_0126.
  L-Serine <=> 5,10-Methylenetetrahydromethanopterin. L-Serine + 5,6,7,8-Tetrahydromethanopterin <=> 5,10-Methylenetetrahydromethanopterin + Glycine + H2O (R09099, EC 2.1.2.1). Catalysed by glycine hydroxymethyltransferase: Poras_1721.
  2-Phospho-D-glycerate <=> 3-Phospho-D-glycerate (R01518, EC 5.4.2.11). Catalysed by 2,3-bisphosphoglycerate-dependent phosphoglycerate mutase: Poras_1363.
  alpha-D-Glucose 6-phosphate <=> beta-D-Fructose 6-phosphate (R02740, EC 5.3.1.9). Catalysed by glucose-6-phosphate isomerase: Poras_1489.
  L-Aspartate 4-semialdehyde <=> (2S,4S)-4-Hydroxy-2,3,4,5-tetrahydrodipicolinate. L-Aspartate 4-semialdehyde + Pyruvate <=> (2S,4S)-4-Hydroxy-2,3,4,5-tetrahydrodipicolinate + H2O (R10147, EC 4.3.3.7). Catalysed by 4-hydroxy-tetrahydrodipicolinate synthase: Poras_1301.
  UDP-glucose <=> UDP-glucuronate. UDP-glucose + H2O + 2 NAD+ <=> UDP-glucuronate + 2 NADH + 2 H+ (R00286, EC 1.1.1.22). Catalysed by UDPglucose 6-dehydrogenase: Poras_0965, Poras_1343.
  O-Phospho-L-serine <=> L-Serine. O-Phospho-L-serine + H2O <=> L-Serine + Orthophosphate (R00582, EC 3.1.3.3). Catalysed by phosphoserine phosphatase: Poras_1511.
  D-Fructose 1-phosphate <=> Glycerone phosphate. D-Fructose 1-phosphate <=> Glycerone phosphate + D-Glyceraldehyde (R02568, EC 4.1.2.13). Catalysed by fructose-bisphosphate aldolase, class I: Poras_1181.
  beta-D-Glucose <=> beta-D-Glucose 6-phosphate. ATP + beta-D-Glucose <=> ADP + beta-D-Glucose 6-phosphate (R01600, EC 2.7.1.2). Catalysed by glucokinase: Poras_0592.
  alpha-D-Glucose <=> alpha-D-Glucose 6-phosphate. ATP + alpha-D-Glucose <=> ADP + alpha-D-Glucose 6-phosphate (R01786, EC 2.7.1.2). Catalysed by glucokinase: Poras_0592.
  D-Glucose 1-phosphate <=> alpha-D-Glucose 6-phosphate (R00959, EC 5.4.2.2). Catalysed by phosphoglucomutase: Poras_1330.
  Butanoyl-CoA <=> Crotonoyl-CoA. Butanoyl-CoA + FAD <=> FADH2 + Crotonoyl-CoA (R01175, EC 1.3.8.1). Catalysed by butyryl-CoA dehydrogenase: Poras_0582.
  Pyridoxamine <=> Pyridoxal. Pyridoxamine + H2O + Oxygen <=> Pyridoxal + Ammonia + Hydrogen peroxide (R01710, EC 1.4.3.5). Catalysed by pyridoxamine 5'-phosphate oxidase: Poras_1607.
  Pyridoxine <=> Pyridoxal. Pyridoxine + Oxygen <=> Pyridoxal + Hydrogen peroxide (R01711, EC 1.4.3.5). Catalysed by pyridoxamine 5'-phosphate oxidase: Poras_1607.
  D-Allose 6-phosphate <=> D-Allulose 6-phosphate (R09030, EC 5.3.1.6). Catalysed by ribose 5-phosphate isomerase B: Poras_1243.
  O-Phospho-L-serine <=> 3-Phosphonooxypyruvate. O-Phospho-L-serine + 2-Oxoglutarate <=> 3-Phosphonooxypyruvate + L-Glutamate (R04173, EC 2.6.1.52). Catalysed by phosphoserine aminotransferase: Poras_1303.
  2,3,4,5-Tetrahydrodipicolinate <=> (2S,4S)-4-Hydroxy-2,3,4,5-tetrahydrodipicolinate. 2,3,4,5-Tetrahydrodipicolinate + NAD+ + H2O <=> (2S,4S)-4-Hydroxy-2,3,4,5-tetrahydrodipicolinate + NADH + H+ (R04198, EC 1.17.1.8). Catalysed by 4-hydroxy-tetrahydrodipicolinate reductase: Poras_1010.
  2,3,4,5-Tetrahydrodipicolinate <=> (2S,4S)-4-Hydroxy-2,3,4,5-tetrahydrodipicolinate. 2,3,4,5-Tetrahydrodipicolinate + NADP+ + H2O <=> (2S,4S)-4-Hydroxy-2,3,4,5-tetrahydrodipicolinate + NADPH + H+ (R04199, EC 1.17.1.8). Catalysed by 4-hydroxy-tetrahydrodipicolinate reductase: Poras_1010.

The pathway described above: Microbial metabolism in diverse environments - Porphyromonas asaccharolytica
KEGG pathway pah01120
Class: Pathway map

Modules complete in this genome:
  Pentose phosphate pathway, non-oxidative phase, fructose-6P => ribose-5P (M00007)
  Phosphate acetyltransferase-acetate kinase pathway, acetyl-CoA => acetate (M00579)
  CAM (Crassulacean acid metabolism), light (M00169)
